Pathway: Biosynthesis of various plant secondary metabolites - Bordetella pertussis 18323
KEGG pathway bper00999
Organism: Bordetella pertussis 18323 (Prokaryotes > Bacteria > Betaproteobacteria > Bordetella)
Derived from the reference map by orthology, which does not show that the pathway is active here.
Class: Metabolism > Biosynthesis of other secondary metabolites

## Reactions
L-Methionine => S-Adenosyl-L-methionine. Orthophosphate + Diphosphate + S-Adenosyl-L-methionine <=> ATP + L-Methionine + H2O (R00177, EC 2.5.1.6). Catalysed by S-adenosylmethionine synthetase: metK (BN118_3205).
3-Dehydroshikimate => 3,5-Dehydroshikimate. 3-Dehydroshikimate + NADP+ <=> 3,5-Dehydroshikimate + NADPH + H+ (R12885, EC 1.1.1.25). Catalysed by shikimate dehydrogenase: aroE (BN118_2857).
